Cardiolipin Biosynthesis CL(10:0/12:0/14:0/22:0) (SMP0176502, PW178194)

Organism: Homo sapiens
Category: Metabolic

Summary
Cardiolipin (CL) is an important component of the inner mitochondrial membrane where it constitutes about 20% of the total lipid composition. It is essential for the optimal function of numerous enzymes that are involved in mitochondrial energy metabolism (Wikipedia). Cardiolipin biosynthesis occurs mainly in the mitochondria, but there also exists an alternative synthesis route for CDP-diacylglycerol that takes place in the endoplasmic reticulum. This second route may supplement this pathway. All membrane-localized enzymes are coloured dark green in the image. First, dihydroxyacetone phosphate (or glycerone phosphate) from glycolysis is used by the cytosolic enzyme glycerol-3-phosphate dehydrogenase [NAD(+)] to synthesize sn-glycerol 3-phosphate. Second, the mitochondrial outer membrane enzyme glycerol-3-phosphate acyltransferase esterifies an acyl-group to the sn-1 position of sn-glycerol 3-phosphate to form 1-acyl-sn-glycerol 3-phosphate (lysophosphatidic acid or LPA). Third, the enzyme 1-acyl-sn-glycerol-3-phosphate acyltransferase converts LPA into phosphatidic acid (PA or 1,2-diacyl-sn-glycerol 3-phosphate) by esterifying an acyl-group to the sn-2 position of the glycerol backbone. PA is then transferred to the inner mitochondrial membrane to continue cardiolipin synthesis. Fourth, magnesium-dependent phosphatidate cytidylyltransferase catalyzes the conversion of PA into CDP-diacylglycerol. Fifth, CDP-diacylglycerol--glycerol-3-phosphate 3-phosphatidyltransferase synthesizes phosphatidylglycerophosphate (PGP). Sixth, phosphatidylglycerophosphatase and protein-tyrosine phosphatase dephosphorylates PGP to form phosphatidylglycerol (PG). Last, cardiolipin synthase catalyzes the synthesis of cardiolipin by transferring a phosphatidyl group from a second CDP-diacylglycerol to PG. It requires a divalent metal cation cofactor.

Reactions among these elements
1. Dihydroxyacetone phosphate + NADH => Glycerol 3-phosphate + NAD; enzyme: Glycerol-3-phosphate dehydrogenase [NAD(+)], cytoplasmic (GPD1)
2. Decanoyl-CoA + Glycerol 3-phosphate => Coenzyme A + LysoPA(10:0/0:0); enzyme: Glycerol-3-phosphate acyltransferase (GPAM), glycerol-3-phosphate acyltransferase
3. LysoPA(10:0/0:0) + Lauroyl-CoA => Coenzyme A + PA(10:0/12:0); enzyme: 1-Acyl-sn-glycerol-3-phosphate acyltransferase epsilon

Proteins
Glycerol-3-phosphate dehydrogenase [NAD(+)], cytoplasmic (GPD1, P21695); 1-Acyl-sn-glycerol-3-phosphate acyltransferase epsilon (AGPAT5, Q9NUQ2); Phosphatidate cytidylyltransferase 2 (CDS2, O95674); CDP-diacylglycerol--glycerol-3-phosphate 3-phosphatidyltransferase, mitochondrial (PGS1, Q32NB8); Phosphatidylglycerophosphatase and protein-tyrosine phosphatase 1 (PTPMT1, Q8WUK0); Cardiolipin synthase (CRLS1, Q9UJA2); Glycerol-3-phosphate acyltransferase

Genes in the diagram
GPAM

Metabolites
CDP-DG(10:0/12:0); CDP-DG(14:0/22:0); CL(10:0/12:0/14:0/22:0); Coenzyme A; Cytidine monophosphate; Cytidine triphosphate; Decanoyl-CoA; Dihydroxyacetone phosphate; Glycerol 3-phosphate; Hydrogen Ion; Lauroyl-CoA; LysoPA(10:0/0:0); NAD; NADH; PA(10:0/12:0); PG(16:0/16:0); PGP(10:0/12:0); Phosphate; Pyrophosphate; Water

References
PMID 16678169, PMID 21173190, PMID 22409430, PMID 18238778, PMID 16460752, PMID 24549054, PMID 7772607, PMID 14702039, PMID 17974005